Path2Models BMID000000142830: Taurine and hypotaurine metabolism
Organism: Rickettsia prowazekii str. Breinl
3 reactions and 4 genes.
The model assigns no subsystems; reactions are grouped by the KEGG pathway of their KEGG reaction, so a group may be only a fragment of its pathway. Arrows are two-way because the pipeline did not curate directions.

- H2O + NAD(+) + L-glutamate <-> H(+) + NADH(2-) + NH4(+) + 2-oxoglutarate in the intracellular. L-glutamate:NAD+ oxidoreductase (deaminating) (EC 1.4.1.2, 1.4.1.3, 1.4.1.4), encoded by H375_7650 or H375_5400.
- CoA + acetyl phosphate(2-) <-> acetyl-CoA(4-) + phosphate in the intracellular. acetyl-CoA:phosphate acetyltransferase (EC 2.3.1.8), encoded by H375_5200.
- acetyl phosphate(2-) + ADP <-> acetate + ATP in the intracellular. ATP:acetate phosphotransferase (EC 2.7.2.1, 2.7.2.15), encoded by H375_5190.